Clostridium_sp_M62 (aitorres2/Analysis-of-Metabolic-Interactions-in-a-Synthetic-Consortium-Including-Butyrogenic-Gut-Microbes): Entner-Doudoroff pathway III (semi-phosphorylative)
Organism: an organism or community that the file does not name
40 reactions and 10 genes.

- H2O + NADP + 2,5-Dioxopentanoate ⇌ 2 H+ + 2-Oxoglutarate + NADPH in the cytosol. 2,5-dioxopentanoate:NADP+ 5-oxidoreductase (EC 1.2.1.3, 1.1.1.70), encoded by contig_16_146275_145247.
- 2-Phospho-D-glycerate ⇌ H2O + Phosphoenolpyruvate in the cytosol. 2-phospho-D-glycerate hydro-lyase (phosphoenolpyruvate-forming) (EC 4.2.1.11), encoded by contig_7_3044_1785.
- H+ + ADP + Phosphoenolpyruvate → Pyruvate + ATP in the cytosol. ATP:pyruvate 2-O-phosphotransferase (EC 2.7.1.40), encoded by contig_13_45896_44553.
- (2R)-2-hydroxy-4-oxopentanedioate ⇌ Pyruvate + Glyoxalate in the cytosol. D-4-Hydroxy-2-oxoglutarate glyoxylate-lyase (EC 4.1.1.112, 4.1.1.3, 7.2.4.2), encoded by (contig_12_271053_269986 or contig_30_28002_26887 or contig_36_158289_157174) and contig_30_26830_25469.
- H+ + Phosphoenolpyruvate + GDP → Pyruvate + GTP in the cytosol. GTP:pyruvate 2-O-phosphotransferase (EC 2.7.1.40), encoded by contig_13_45896_44553.
- H+ + Phosphoenolpyruvate + CDP → Pyruvate + CTP in the cytosol. CTP:pyruvate 2-O-phosphotransferase (EC 2.7.1.40), encoded by contig_13_45896_44553.
- H+ + UDP + Phosphoenolpyruvate → Pyruvate + UTP in the cytosol. UTP:pyruvate 2-O-phosphotransferase (EC 2.7.1.40), encoded by contig_13_45896_44553.
- H+ + Phosphoenolpyruvate + IDP → Pyruvate + ITP in the cytosol. ITP:pyruvate 2-O-phosphotransferase (EC 2.7.1.40), encoded by contig_13_45896_44553.
- H+ + Phosphoenolpyruvate + dADP → Pyruvate + dATP in the cytosol. dATP:pyruvate 2-O-phosphotransferase (EC 2.7.1.40), encoded by contig_13_45896_44553.
- H+ + Phosphoenolpyruvate + dGDP → Pyruvate + dGTP in the cytosol. dGTP:pyruvate 2-O-phosphotransferase (EC 2.7.1.40), encoded by contig_13_45896_44553.
- H+ + Phosphoenolpyruvate + NDP → Pyruvate + NTP in the cytosol. NTP:pyruvate O2-phosphotransferase (EC 2.7.1.40), encoded by contig_13_45896_44553.
- H2O + NAD + Acetaldehyde → 2 H+ + NADH + Acetate in the cytosol. Acetaldehyde:NAD+ oxidoreductase (EC 1.2.1.3, 1.1.1.70), encoded by contig_16_146275_145247.
- 2 H+ + NADH + beta-Alanine ⇌ H2O + NAD + 3-Aminopropanal in the cytosol. 3-aminopropanal:NAD+ oxidoreductase (EC 1.2.1.3, 1.1.1.70), encoded by contig_16_146275_145247.
- 2-Phospho-D-glycerate ⇌ 3-Phosphoglycerate in the cytosol. 2-Phospho-D-glycerate 2,3-phosphomutase (EC 5.4.2.12), encoded by contig_13_17809_16277.
- GLCN → H2O + 2-keto-3-deoxygluconate in the cytosol. D-gluconate hydro-lyase (2-dehydro-3-deoxy-D-gluconate-forming) (EC 4.2.1.140, 4.2.1.39), encoded by contig_12_41137_39467.
- ATP + 2-keto-3-deoxygluconate → H+ + ADP + 2-Keto-3-deoxy-6-phosphogluconate in the cytosol. ATP:2-dehydro-3-deoxy-D-gluconate 6-phosphotransferase (EC 2.7.1.178, 2.7.1.45), encoded by contig_35_15470_14553.
- ATP + 2-keto-3-deoxygluconate → H+ + ADP + 2-Dehydro-3-deoxy-D-galactonate 6-phosphate in the cytosol. ATP:2-dehydro-3-deoxy-D-gluconate 6-phosphotransferase (EC 2.7.1.178, 2.7.1.45), encoded by contig_35_15470_14553.
- H2O + NAD + D-Glyceraldehyde → 2 H+ + NADH + Glycerate in the cytosol. D-Glyceraldehyde:NAD+ oxidoreductase (EC 1.2.1.3, 1.1.1.70), encoded by contig_16_146275_145247.
- H2O + NADP + 4-Aminobutanal → 2 H+ + NADPH + GABA in the cytosol. 4-Aminobutyraldehyde:NAD+ oxidoreductase (EC 1.2.1.3, 1.1.1.70), encoded by contig_16_146275_145247.
- H2O + NAD + 4-Aminobutanal → 2 H+ + NADH + GABA in the cytosol. 4-aminobutanal:NAD+ 1-oxidoreductase (EC 1.2.1.3, 1.1.1.70), encoded by contig_16_146275_145247.
- H2O + NAD + Indoleacetaldehyde ⇌ 2 H+ + NADH + Indoleacetate in the cytosol. Indole-3-acetaldehyde:NAD+ oxidoreductase (EC 1.2.1.3, 1.1.1.70), encoded by contig_16_146275_145247.
- H2O + NAD + 2-Propyn-1-al ⇌ 2 H+ + NADH + Propynoate in the cytosol. 2-Propyn-1-al:NAD+ oxidoreductase (EC 1.2.1.3, 1.1.1.70), encoded by contig_16_146275_145247.
- 2 H2O + NAD + Glucurone → 3 H+ + NADH + D-Glucarate in the cytosol. D-Glucuronolactone:NAD+ oxidoreductase (EC 1.2.1.3, 1.1.1.70), encoded by contig_16_146275_145247.
- H2O + NAD + 4-Trimethylammoniobutanal ⇌ 2 H+ + NADH + gamma-butyrobetaine in the cytosol. 4-Trimethylammoniobutanal:NAD+ 1-oxidoreductase (EC 1.2.1.3, 1.1.1.70), encoded by contig_16_146275_145247.
- H2O + NAD + Protocatechuatealdehyde ⇌ 2 H+ + NADH + Homoprotocatechuate in the cytosol. 3,4-Dihydroxyphenylacetaldehyde:NAD+ oxidoreductase (EC 1.2.1.3, 1.1.1.70), encoded by contig_16_146275_145247.
- H2O + NAD + 3-Oxo-2-methylpropanoate ⇌ 2 H+ + NADH + Methylmalonate in the cytosol. (S)-Methylmalonate semialdehyde:NAD+ oxidoreductase (EC 1.2.1.3, 1.1.1.70), encoded by contig_16_146275_145247.
- H2O + NAD + Imidazole acetaldehyde ⇌ 2 H+ + NADH + 4-Imidazoleacetate in the cytosol. Imidazole acetaldehyde:NAD+ oxidoreductase (EC 1.2.1.3, 1.1.1.70), encoded by contig_16_146275_145247.
- 3-Phospho-D-erythronate ⇌ H2O + Phosphoenol-4-deoxy-3-tetrulosonate in the cytosol. 3-Phospho-D-erythronate hydro-lyase (EC 4.2.1.11), encoded by contig_7_3044_1785.
- H2O + NAD + 3alpha,7alpha-Dihydroxy-5beta-cholestan-26-al ⇌ 2 H+ + NADH + 3alpha,7alpha-Dihydroxy-5beta-cholestanate in the cytosol. 3alpha,7alpha-Dihydroxy-5beta-cholestan-26-al:NAD+ oxidoreductase (EC 1.2.1.3, 1.1.1.70), encoded by contig_16_146275_145247.
- H2O + NAD + 3,4-Dihydroxymandelaldehyde ⇌ 2 H+ + NADH + Dihydroxymandelic acid in the cytosol. 3,4-Dihydroxymandelaldehyde:NAD+ oxidoreductase (EC 1.2.1.3, 1.1.1.70), encoded by contig_16_146275_145247.
- H2O + NAD + 3-Methoxy-4-hydroxyphenylglycolaldehyde ⇌ 2 H+ + NADH + Vanillylmandelic acid in the cytosol. 3-Methoxy-4-hydroxyphenylglycolaldehyde:NAD+ oxidoreductase (EC 1.2.1.3, 1.1.1.70), encoded by contig_16_146275_145247.
- H2O + NAD + 5-Hydroxyindoleacetaldehyde ⇌ 2 H+ + NADH + 5-Hydroxyindoleacetate in the cytosol. 5-Hydroxyindoleacetaldehyde:NAD+ oxidoreductase (EC 1.2.1.3, 1.1.1.70), encoded by contig_16_146275_145247.
- H2O + NAD + N4-Acetylaminobutanal ⇌ 2 H+ + NADH + 4-Acetamidobutanoate in the cytosol. N4-Acetylaminobutanal:NAD+ oxidoreductase (EC 1.2.1.3, 1.1.1.70), encoded by contig_16_146275_145247.
- H2O + NAD + 2-Chloroethanal ⇌ 2 H+ + NADH + Chloroacetic acid in the cytosol. Chloroacetaldehyde:NAD+ oxidoreductase (EC 1.2.1.3, 1.1.1.70), encoded by contig_16_146275_145247.
- H2O + NAD + Perillaldehyde ⇌ 2 H+ + NADH + Perillic acid in the cytosol. Aldehyde:NAD+ oxidoreductase (EC 1.2.1.3, 1.1.1.70), encoded by contig_16_146275_145247.
- H2O + NAD + octanal ⇌ 2 H+ + NADH + octanoate in the cytosol. 1-octanal dehydrogenase (NAD+) (EC 1.2.1.3, 1.1.1.70), encoded by contig_16_146275_145247.
- H2O + NAD + 1-Octanal ⇌ 2 H+ + NADH + octanoate in the cytosol. fatty aldehyde dehydrogenase (EC 1.2.1.3, 1.1.1.70), encoded by contig_16_146275_145247.
- H2O + NADP + Acetaldehyde → 2 H+ + NADPH + Acetate in the cytosol. aldehyde dehydrogenase, putative / antiquitin, putative (EC 1.2.1.3, 1.1.1.70), encoded by contig_16_146275_145247.
- H2O + NAD + 3-Butyn-1-al ⇌ 2 H+ + NADH + 3-Butynoate in the cytosol. 3-Butyn-1-al:NAD+ oxidoreductase (EC 1.2.1.3, 1.1.1.70), encoded by contig_16_146275_145247.
- H2O + NAD + 2-Oxopropanal → 2 H+ + Pyruvate + NADH in the cytosol. ALDEHYDE DEHYDROGENASE (EC 1.2.1.3, 1.1.1.70), encoded by contig_16_146275_145247.